One subsystem of blankName (saracardoso/Metabolic_Models), a genome-scale metabolic model of Homo sapiens: 4034 reactions and 586 genes (part 13 of 21).

2365. MAR07740
   PAPS [cytosol] <-> PAPS [Golgi apparatus]
   Genes: SLC35B2

2366. MAR07743
   GDP [cytosol] + H+ [cytosol] <-> GDP [Golgi apparatus] + H+ [Golgi apparatus]
   Genes: KPNA6 or XPO7 or XPO6

2367. MAR07793
   H+ [cytosol] <-> H+ [Golgi apparatus]

2368. MAR08084
   cGMP [cytosol] -> cGMP [Golgi apparatus] Closed in the default model.

2369. MAR08086
   cAMP [cytosol] -> cAMP [Golgi apparatus] Closed in the default model.

2370. MAR08146
   glucosylceramide pool [cytosol] -> glucosylceramide pool [Golgi apparatus]
   Genes: CERT1 Closed in the default model.

2371. MAR08153
   gal-glcnac-gal-globoside [cytosol] -> gal-glcnac-gal-globoside [Golgi apparatus] Closed in the default model.

2372. MAR08157
   sialyl(1,3)-sialyl(2,6)-galactosylgloboside [cytosol] -> sialyl(1,3)-sialyl(2,6)-galactosylgloboside [Golgi apparatus] Closed in the default model.

2373. MAR08160
   sialyl(2,3)-sialyl(2,6)-galactosylgloboside [cytosol] -> sialyl(2,3)-sialyl(2,6)-galactosylgloboside [Golgi apparatus] Closed in the default model.

2374. MAR08163
   disialylgalactosylgloboside [cytosol] <-> disialylgalactosylgloboside [Golgi apparatus]

2375. MAR08195
   beta-GalNAc-globoside [cytosol] -> beta-GalNAc-globoside [Golgi apparatus] Closed in the default model.

2376. MAR08199
   alpha-GalNAc-globoside [cytosol] <-> alpha-GalNAc-globoside [Golgi apparatus]

2377. MAR08205
   D-galactosyl-N-acylsphingosine [cytosol] -> D-galactosyl-N-acylsphingosine [Golgi apparatus] Closed in the default model.

2378. MAR08207
   sulfatide galactocerebroside [cytosol] -> sulfatide galactocerebroside [Golgi apparatus] Closed in the default model.

2379. MAR08213
   digalactosylceramidesulfate [cytosol] -> digalactosylceramidesulfate [Golgi apparatus] Closed in the default model.

2380. MAR08215
   digalactosylceramide [cytosol] -> digalactosylceramide [Golgi apparatus] Closed in the default model.

2381. MAR08222
   fucosyl-galactosylgloboside [cytosol] -> fucosyl-galactosylgloboside [Golgi apparatus] Closed in the default model.

2382. MAR08230
   9-O-acetylated-GD3 [cytosol] -> 9-O-acetylated-GD3 [Golgi apparatus] Closed in the default model.

2383. MAR08232
   9-O-acetylated-GT3 [cytosol] -> 9-O-acetylated-GT3 [Golgi apparatus] Closed in the default model.

2384. MAR08241
   SM pool [cytosol] -> SM pool [Golgi apparatus] Closed in the default model.

2385. Vesicle Transport of Sphingomyelin from Golgi to Extracellular
   SM pool [Golgi apparatus] -> SM pool [extracellular] Closed in the default model.

2386. Endocytosis of Sphingomyelin
   ATP [lysosome] + H2O [lysosome] + SM pool [extracellular] -> ADP [lysosome] + H+ [lysosome] + Pi [lysosome] + SM pool [lysosome] Closed in the default model.

2387. MAR08252
   galgalgalthcrm heparan sulfate [cytosol] -> galgalgalthcrm heparan sulfate [Golgi apparatus] Closed in the default model.

2388. MAR08265
   fucacgalfucgalacglcgalgluside heparan sulfate [cytosol] -> fucacgalfucgalacglcgalgluside heparan sulfate [Golgi apparatus] Closed in the default model.

2389. MAR08269
   fucgalfucgalacglcgalgluside heparan sulfate [cytosol] -> fucgalfucgalacglcgalgluside heparan sulfate [Golgi apparatus] Closed in the default model.

2390. MAR08272
   glycolipid [cytosol] -> glycolipid [Golgi apparatus] Closed in the default model.

2391. MAR08282
   galfuc12gal14acglcgalgluside heparan sulfate [cytosol] -> galfuc12gal14acglcgalgluside heparan sulfate [Golgi apparatus] Closed in the default model.

2392. MAR08289
   type III A glycolipid [cytosol] -> type III A glycolipid [Golgi apparatus] Closed in the default model.

2393. MAR08296
   type IIIAb [cytosol] -> type IIIAb [Golgi apparatus] Closed in the default model.

2394. MAR08299
   galfucgalacglcgal14acglcgalgluside heparan sulfate [cytosol] -> galfucgalacglcgal14acglcgalgluside heparan sulfate [Golgi apparatus] Closed in the default model.

2395. Blood Group Intracellular Transport, EC 3.2.1.23
   galfucgalacglcgal14acglcgalgluside heparan sulfate [Golgi apparatus] -> G00083 [cytosol] Closed in the default model.

2396. MAR09646
   G00083 [cytosol] -> G00083 [extracellular] Closed in the default model.

2397. MAR08303
   galgalfucfucgalacglcgalacglcgal14acglcgalgluside heparan sulfate [cytosol] -> galgalfucfucgalacglcgalacglcgal14acglcgalgluside heparan sulfate [Golgi apparatus] Closed in the default model.

2398. MAR08310
   fucfucfucgalacglc13galacglcgal14acglcgalgluside heparan sulfate [cytosol] <-> fucfucfucgalacglc13galacglcgal14acglcgalgluside heparan sulfate [Golgi apparatus]

2399. MAR08312
   fucfuc132galacglcgal14acglcgalgluside heparan sulfate [cytosol] -> fucfuc132galacglcgal14acglcgalgluside heparan sulfate [Golgi apparatus] Closed in the default model.

2400. MAR08314
   fucfucfucgalacglcgal14acglcgalgluside heparan sulfate [cytosol] -> fucfucfucgalacglcgal14acglcgalgluside heparan sulfate [Golgi apparatus] Closed in the default model.

2401. MAR08320
   IV3Neu5Ac,III4Fuc-Lc4Cer [cytosol] -> IV3Neu5Ac,III4Fuc-Lc4Cer [Golgi apparatus] Closed in the default model.

2402. MAR08323
   lacto-N-fucopentaosyl-III-ceramide [cytosol] -> lacto-N-fucopentaosyl-III-ceramide [Golgi apparatus] Closed in the default model.

2403. MAR08328
   3,8-LD1 [cytosol] -> 3,8-LD1 [Golgi apparatus] Closed in the default model.

2404. MAR08335
   III3Fuc-nLc6Cer [cytosol] -> III3Fuc-nLc6Cer [Golgi apparatus] Closed in the default model.

2405. MAR08338
   VI3NeuAc-nLc6Cer [cytosol] -> VI3NeuAc-nLc6Cer [Golgi apparatus] Closed in the default model.

2406. MAR08793
   PAP [Golgi apparatus] -> PAP [cytosol]

2407. MAR08834
   Pi [Golgi apparatus] -> Pi [cytosol]

2408. MAR08874
   IV3NeuAc,III3Fuc-nLc4Cer [cytosol] -> IV3NeuAc,III3Fuc-nLc4Cer [Golgi apparatus] Closed in the default model.

2409. MAR08880
   GD1beta [cytosol] -> GD1beta [Golgi apparatus] Closed in the default model.

2410. MAR08882
   GD1c [cytosol] <-> GD1c [Golgi apparatus]

2411. MAR08895
   GP1calpha [cytosol] <-> GP1calpha [Golgi apparatus]

2412. MAR08897
   GP1c [cytosol] -> GP1c [Golgi apparatus] Closed in the default model.

2413. MAR08900
   GQ1balpha [cytosol] <-> GQ1balpha [Golgi apparatus]

2414. MAR08902
   GQ1b [cytosol] -> GQ1b [Golgi apparatus] Closed in the default model.

2415. MAR08904
   GT1a [cytosol] -> GT1a [Golgi apparatus] Closed in the default model.

2416. MAR08920
   mannose [Golgi apparatus] -> mannose [cytosol]

2417. MAR09665
   AMP [Golgi apparatus] -> AMP [cytosol] Closed in the default model.

2418. MAR09666
   phosphatidate-LD-PC pool [Golgi apparatus] -> phosphatidate-LD-PC pool [cytosol] Closed in the default model.

2419. phosphatidate-LD-PC pool transport(Cytosol to Mitochondria)
   phosphatidate-LD-PC pool [cytosol] -> phosphatidate-LD-PC pool [mitochondria] Closed in the default model.

2420. MAR09667
   n5m2masn [Golgi apparatus] -> n5m2masn [cytosol] Closed in the default model.

2421. MAR09648
   n5m2masn [cytosol] -> n5m2masn [extracellular] Closed in the default model.

2422. MAR09668
   glcnac-alpha-1,4-core 2 [Golgi apparatus] -> glcnac-alpha-1,4-core 2 [cytosol] Closed in the default model.

2423. MAR09655
   glcnac-alpha-1,4-core 2 [cytosol] -> glcnac-alpha-1,4-core 2 [extracellular] Closed in the default model.

2424. MAR09669
   core 5 [Golgi apparatus] -> core 5 [cytosol] Closed in the default model.

2425. MAR09660
   core 5 [cytosol] -> core 5 [extracellular] Closed in the default model.

2426. MAR09670
   core 7 [Golgi apparatus] -> core 7 [cytosol] Closed in the default model.

2427. MAR09661
   core 7 [cytosol] -> core 7 [extracellular] Closed in the default model.

2428. MAR09671
   core 8 [Golgi apparatus] -> core 8 [cytosol] Closed in the default model.

2429. MAR09662
   core 8 [cytosol] -> core 8 [extracellular] Closed in the default model.

2430. MAR07182
   G00032 [Golgi apparatus] -> G00032 [extracellular] Closed in the default model.

2431. MAR07330
   G00022 [Golgi apparatus] -> G00022 [extracellular] Closed in the default model.

2432. MAR07307
   (alpha-D-mannosyl)8-beta-D-mannosyl-diacetylchitobiosyl-L-asparagine (protein) [endoplasmic reticulum] -> (alpha-D-mannosyl)8-beta-D-mannosyl-diacetylchitobiosyl-L-asparagine (protein) [Golgi apparatus] Closed in the default model.

2433. MAR01809
   5beta-cholestan-3alpha,7alpha,12alpha-triol [cytosol] -> 5beta-cholestan-3alpha,7alpha,12alpha-triol [endoplasmic reticulum] Closed in the default model.

2434. MAR00730
   ceramide pool [cytosol] -> ceramide pool [endoplasmic reticulum]
   Genes: VAPA or CERT1 or VAPB or CSNK1G2 or PPM1L or PRKD1
   Evidence: PMID 10856719 Closed in the default model.

2435. MAR00768
   glucosylceramide pool [cytosol] -> glucosylceramide pool [endoplasmic reticulum]
   Genes: CERT1
   Evidence: PMID 10856719 Closed in the default model.

2436. MAR00771
   SM pool [cytosol] -> SM pool [endoplasmic reticulum] Closed in the default model.

2437. MAR00966
   5(S)-HETE [cytosol] -> 5(S)-HETE [endoplasmic reticulum] Closed in the default model.

2438. MAR01143
   5-oxo-6-trans-LTB4 [cytosol] <-> 5-oxo-6-trans-LTB4 [endoplasmic reticulum]

2439. MAR01189
   5-oxo-(6E)-12-epi-LTB4 [cytosol] <-> 5-oxo-(6E)-12-epi-LTB4 [endoplasmic reticulum]

2440. MAR01240
   10,11-dihydro-20-trihydroxy-LTB4 [endoplasmic reticulum] -> 10,11-dihydro-20-trihydroxy-LTB4 [cytosol] Closed in the default model.

2441. MAR01252
   20-CoA-20-oxo-LTB4 [cytosol] -> 20-CoA-20-oxo-LTB4 [endoplasmic reticulum] Closed in the default model.

2442. MAR01269
   10,11-dihydro-LTB4-CoA [cytosol] -> 10,11-dihydro-LTB4-CoA [endoplasmic reticulum] Closed in the default model.

2443. MAR01392, EC 1.14.99.1
   2 H+ [cytosol] + prostaglandin G1 [cytosol] -> H2O [endoplasmic reticulum] + prostaglandin H1 [cytosol]
   Genes: PTGS2 or PTGS1 Closed in the default model.

2444. MAR01937
   pregnenolone [cytosol] <-> pregnenolone [endoplasmic reticulum]

2445. MAR01998
   cortisol [cytosol] <-> cortisol [endoplasmic reticulum]

2446. MAR02039
   estrone [cytosol] <-> estrone [endoplasmic reticulum]

2447. MAR02066
   estrone-2,3-quinone [cytosol] -> estrone-2,3-quinone [endoplasmic reticulum] Closed in the default model.

2448. MAR02081
   estrone-3,4-quinone [cytosol] -> estrone-3,4-quinone [endoplasmic reticulum] Closed in the default model.

2449. MAR02092
   17beta-estradiol-3,4-quinone [cytosol] -> 17beta-estradiol-3,4-quinone [endoplasmic reticulum] Closed in the default model.

2450. MAR02103
   17beta-estradiol-2,3-quinone [cytosol] -> 17beta-estradiol-2,3-quinone [endoplasmic reticulum] Closed in the default model.

2451. MAR02554
   leukotriene B5 [cytosol] <-> leukotriene B5 [endoplasmic reticulum]

2452. MAR03953
   6-phospho-D-gluconate [cytosol] -> 6-phospho-D-gluconate [endoplasmic reticulum] Closed in the default model.

2453. MAR04846
   AMP [cytosol] + ATP [endoplasmic reticulum] <-> AMP [endoplasmic reticulum] + ATP [cytosol]
   Evidence: PMID 14598172, 18406340, 9759482

2454. MAR04856
   glucose-6-phosphate [cytosol] -> glucose-6-phosphate [endoplasmic reticulum]
   Genes: GPI or SLC37A4
   Evidence: PMID 11879177, 12062448 Closed in the default model.

2455. MAR04876
   ribose-5-phosphate [cytosol] <-> ribose-5-phosphate [endoplasmic reticulum]

2456. MAR04877
   ribulose-5-phosphate [cytosol] <-> ribulose-5-phosphate [endoplasmic reticulum]
   Evidence: PMID 16756494

2457. MAR04878
   UDP-glucose [cytosol] -> UDP-glucose [endoplasmic reticulum]
   Evidence: PMID 7050120 Closed in the default model.

2458. MAR04883
   H2O [cytosol] -> H2O [endoplasmic reticulum]
   Evidence: PMID 3888072, 4684694 Closed in the default model.

2459. MAR04894
   O2 [cytosol] <-> O2 [endoplasmic reticulum]

2460. MAR04906
   ADP [endoplasmic reticulum] + ATP [cytosol] -> ADP [cytosol] + ATP [endoplasmic reticulum]
   Genes: NME1-NME2 or NME3 or NME4 or NME5 or NME7 or AK9 or NME6 or NME1 or NME2
   Evidence: PMID 1459, 18406340, 8132483, 14598172

2461. MAR04913
   CoA [cytosol] <-> CoA [endoplasmic reticulum]
   Evidence: PMID 14598172

2462. MAR04917
   CO2 [cytosol] <-> CO2 [endoplasmic reticulum]
   Evidence: PMID 3888072, 911815

2463. MAR04941
   CMP [cytosol] -> CMP [endoplasmic reticulum]
   Evidence: PMID 7325681 Closed in the default model.

2464. MAR05012
   N-acetyl-D-mannosamine [endoplasmic reticulum] -> N-acetyl-D-mannosamine [extracellular]

2465. MAR05205
   apoA1 [cytosol] -> apoA1 [endoplasmic reticulum]
   Evidence: PMID 12006608 Closed in the default model.

2466. MAR05245
   VLDL [endoplasmic reticulum] -> VLDL [extracellular] Closed in the default model.

2467. MAR00006, EC 3.1.1.34, 3.1.1.23
   VLDL -> 10385 TAG-VLDL pool + VLDL remnant  (extracellular)
   Genes: MGLL or ABHD12 or SDC1 or HSPG2 or ABHD6 or LPL or GPIHBP1 Closed in the default model.

2468. MAR00007, EC 3.1.1.34
   H2O + TAG-VLDL pool -> 1,2-diacylglycerol-VLDL pool + fatty acid-VLDL pool  (extracellular)
   Genes: LPL Closed in the default model.

2469. MAR00008, EC 3.1.1.34
   1,2-diacylglycerol-VLDL pool + H2O -> 1-acylglycerol-VLDL pool + fatty acid-VLDL pool  (extracellular)
   Genes: LPL Closed in the default model.

2470. MAR00009
   1-acylglycerol-VLDL pool [extracellular] -> 1-acylglycerol-VLDL pool [cytosol] Closed in the default model.

2471. Triacylglycerol Transport, EC 3.1.6.2
   TAG-VLDL pool [extracellular] -> TAG-VLDL pool [cytosol] Closed in the default model.

2472. Export of Triglyceride
   TAG-VLDL pool [cytosol] -> TAG-VLDL pool [extracellular] Closed in the default model.

2473. TAG-VLDL pool transport (Cytosol to Endoplasmic reticulum)
   TAG-VLDL pool [cytosol] -> TAG-VLDL pool [endoplasmic reticulum] Closed in the default model.

2474. MAR05241
   VLDL remnant [extracellular] -> VLDL remnant [lysosome]
   Genes: LDLR Closed in the default model.

2475. MAR05342
   H+ [cytosol] + Pi [cytosol] <-> H+ [endoplasmic reticulum] + Pi [endoplasmic reticulum]
   Genes: SLC17A7 or SLC17A3
   Evidence: PMID 8691743

2476. MAR05347
   PPi [cytosol] <-> PPi [endoplasmic reticulum]
   Evidence: PMID 3031070, 6253473

2477. MAR05354
   CDP-choline [cytosol] -> CDP-choline [endoplasmic reticulum] Closed in the default model.

2478. MAR06386
   glucose-6-phosphate [cytosol] + Pi [endoplasmic reticulum] -> glucose-6-phosphate [endoplasmic reticulum] + Pi [cytosol]
   Genes: SLC37A4
   Evidence: PMID 12811562 Closed in the default model.

2479. MAR06387
   Na+ [cytosol] + Pi [cytosol] -> Na+ [endoplasmic reticulum] + Pi [endoplasmic reticulum]
   Evidence: PMID 17466261 Closed in the default model.

2480. MAR06388
   Pi [endoplasmic reticulum] + PPi [cytosol] -> Pi [cytosol] + PPi [endoplasmic reticulum]
   Evidence: PMID 8691743 Closed in the default model.

2481. MAR06425
   alpha-tocotrienol [cytosol] -> alpha-tocotrienol [endoplasmic reticulum] Closed in the default model.

2482. MAR06430
   13-carboxy-alpha-tocotrienol [endoplasmic reticulum] -> 13-carboxy-alpha-tocotrienol [cytosol] Closed in the default model.

2483. MAR06431
   13-carboxy-alpha-tocotrienol [cytosol] -> 13-carboxy-alpha-tocotrienol [mitochondria]

2484. MAR06445
   13-carboxy-gamma-tocotrienol [endoplasmic reticulum] -> 13-carboxy-gamma-tocotrienol [cytosol] Closed in the default model.

2485. MAR06446
   13-carboxy-gamma-tocotrienol [cytosol] -> 13-carboxy-gamma-tocotrienol [mitochondria]

2486. MAR06463
   gamma-tocopherol [cytosol] -> gamma-tocopherol [endoplasmic reticulum] Closed in the default model.

2487. MAR06468
   13-carboxy-gamma-tocopherol [cytosol] -> 13-carboxy-gamma-tocopherol [endoplasmic reticulum] Closed in the default model.

2488. MAR06475
   alpha-tocopherol [cytosol] -> alpha-tocopherol [endoplasmic reticulum] Closed in the default model.

2489. MAR06480
   13-carboxy-alpha-tocopherol [endoplasmic reticulum] -> 13-carboxy-alpha-tocopherol [cytosol] Closed in the default model.

2490. MAR06481
   13-carboxy-alpha-tocopherol [cytosol] -> 13-carboxy-alpha-tocopherol [mitochondria]

2491. MAR07257
   dolichyl-phosphate [endoplasmic reticulum] -> dolichyl-phosphate [cytosol]

2492. MAR07262
   dolichol [cytosol] -> dolichol [endoplasmic reticulum] Closed in the default model.

2493. MAR07272
   dolichyl-phosphate-D-mannose [cytosol] -> dolichyl-phosphate-D-mannose [endoplasmic reticulum]

2494. MAR07273
   G00006 [cytosol] -> G00006 [endoplasmic reticulum]

2495. MAR07766
   SAM [cytosol] -> SAM [endoplasmic reticulum] Closed in the default model.

2496. MAR07768
   SAH [cytosol] -> SAH [endoplasmic reticulum] Closed in the default model.

2497. MAR07772
   NAD+ [endoplasmic reticulum] -> NAD+ [cytosol] Closed in the default model.

2498. MAR07776
   NADH [cytosol] -> NADH [endoplasmic reticulum] Closed in the default model.

2499. MAR07778
   NADP+ [endoplasmic reticulum] -> NADP+ [cytosol] Closed in the default model.

2500. MAR07780
   NADPH [cytosol] -> NADPH [endoplasmic reticulum] Closed in the default model.

2501. MAR07789
   FADH2 [cytosol] -> FADH2 [endoplasmic reticulum]

2502. MAR07791
   FAD [endoplasmic reticulum] -> FAD [cytosol]

2503. MAR07929
   11-deoxycortisol [cytosol] -> 11-deoxycortisol [endoplasmic reticulum] Closed in the default model.

2504. MAR07933
   11-deoxycorticosterone [cytosol] -> 11-deoxycorticosterone [endoplasmic reticulum] Closed in the default model.

2505. MAR07947
   pregnenolone sulfate [cytosol] -> pregnenolone sulfate [endoplasmic reticulum] Closed in the default model.

2506. MAR07953
   dehydroepiandrosterone [cytosol] -> dehydroepiandrosterone [endoplasmic reticulum] Closed in the default model.

2507. MAR07956
   testosterone [cytosol] -> testosterone [endoplasmic reticulum] Closed in the default model.

2508. MAR07960
   6beta-hydroxytestosterone [cytosol] -> 6beta-hydroxytestosterone [endoplasmic reticulum] Closed in the default model.

2509. MAR07963
   estrone-glucuronide [cytosol] -> estrone-glucuronide [endoplasmic reticulum] Closed in the default model.

2510. MAR07966
   androsterone-glucuronide [cytosol] <-> androsterone-glucuronide [endoplasmic reticulum]

2511. MAR07969
   estradiol-17beta [cytosol] <-> estradiol-17beta [endoplasmic reticulum]

2512. MAR07981
   etiocholan-3alpha-ol-17-one 3-glucuronide [cytosol] <-> etiocholan-3alpha-ol-17-one 3-glucuronide [endoplasmic reticulum]

2513. MAR07983
   estriol [cytosol] <-> estriol [endoplasmic reticulum]

2514. MAR07985
   16-glucuronide-estriol [cytosol] -> 16-glucuronide-estriol [endoplasmic reticulum] Closed in the default model.

2515. MAR07988
   5-alpha-dihydrotestosterone [cytosol] -> 5-alpha-dihydrotestosterone [endoplasmic reticulum] Closed in the default model.

2516. MAR07989
   5alpha-dihydrotestosterone-glucuronide [cytosol] -> 5alpha-dihydrotestosterone-glucuronide [endoplasmic reticulum] Closed in the default model.

2517. MAR08030
   N6,N6,N6-trimethyl-L-lysine [endoplasmic reticulum] -> N6,N6,N6-trimethyl-L-lysine [cytosol]

2518. Transport of N6, N6, N6-Trimethyl-L-Lysine, Diffusion
   N6,N6,N6-trimethyl-L-lysine [cytosol] <-> N6,N6,N6-trimethyl-L-lysine [extracellular]

2519. MAR08058
   ebastine [cytosol] -> ebastine [endoplasmic reticulum] Closed in the default model.

2520. MAR08060
   hydroxylated-ebastine [cytosol] -> hydroxylated-ebastine [endoplasmic reticulum] Closed in the default model.

2521. MAR08234
   sphingosine-1-phosphate [cytosol] -> sphingosine-1-phosphate [endoplasmic reticulum] Closed in the default model.

2522. MAR08236
   sphingosine [cytosol] -> sphingosine [endoplasmic reticulum] Closed in the default model.

2523. MAR08239
   sphinganine-1-phosphate [cytosol] -> sphinganine-1-phosphate [endoplasmic reticulum] Closed in the default model.

2524. MAR08347
   L-gulono-1,4-lactone [cytosol] -> L-gulono-1,4-lactone [endoplasmic reticulum] Closed in the default model.

2525. MAR08350
   D-glucurono-6,3-lactone [cytosol] -> D-glucurono-6,3-lactone [endoplasmic reticulum] Closed in the default model.

2526. MAR08351
   L-gulonate [endoplasmic reticulum] -> L-gulonate [cytosol]

2527. MAR08358
   acetaldehyde [cytosol] <-> acetaldehyde [endoplasmic reticulum]

2528. MAR08382
   glucosaminyl-acylphosphatidylinositol [cytosol] -> glucosaminyl-acylphosphatidylinositol [endoplasmic reticulum]

2529. MAR08594
   androsterone [cytosol] -> androsterone [endoplasmic reticulum] Closed in the default model.

2530. MAR08715
   retinoyl-glucuronide [endoplasmic reticulum] -> retinoyl-glucuronide [cytosol]

2531. MAR08714
   retinoyl-glucuronide [cytosol] -> retinoyl-glucuronide [extracellular]

2532. MAR08716
   13-cis-retinoate [cytosol] -> 13-cis-retinoate [endoplasmic reticulum]

2533. MAR08719
   13-cis-retinoyl-glucuronide [endoplasmic reticulum] -> 13-cis-retinoyl-glucuronide [cytosol] Closed in the default model.

2534. MAR08718
   13-cis-retinoyl-glucuronide [cytosol] -> 13-cis-retinoyl-glucuronide [extracellular]

2535. MAR08851
   testosterone glucuronide [cytosol] -> testosterone glucuronide [endoplasmic reticulum] Closed in the default model.

2536. MAR08855
   thromboxane A2 [cytosol] -> thromboxane A2 [endoplasmic reticulum] Closed in the default model.

2537. MAR08906
   4-hydroxy-17beta-estradiol [cytosol] -> 4-hydroxy-17beta-estradiol [endoplasmic reticulum] Closed in the default model.

2538. MAR08919
   mannose [endoplasmic reticulum] -> mannose [cytosol]

2539. MAR09625
   1,2-diacylglycerol-LD-PE pool [endoplasmic reticulum] -> 1,2-diacylglycerol-LD-PE pool [cytosol]

2540. MAR09626
   sulfate [endoplasmic reticulum] -> sulfate [cytosol] Closed in the default model.

2541. MAR09627
   LacCer pool [endoplasmic reticulum] -> LacCer pool [cytosol] Closed in the default model.

2542. MAR09640
   LacCer pool [cytosol] -> LacCer pool [extracellular] Closed in the default model.

2543. MAR08202
   LacCer pool [cytosol] <-> LacCer pool [lysosome]

2544. MAR08145
   LacCer pool [cytosol] <-> LacCer pool [Golgi apparatus]

2545. MAR09628
   GSSG [endoplasmic reticulum] <-> GSSG [cytosol]

2546. Oxidized Glutathione Irreversible Active Transport (Rbc)
   ATP [cytosol] + GSSG [cytosol] + H2O [cytosol] -> ADP [cytosol] + GSSG [extracellular] + H+ [cytosol] + Pi [cytosol]
   Evidence: PMID 21749716 Closed in the default model.

2547. MAR09629
   gpi_sig [endoplasmic reticulum] <-> gpi_sig [cytosol]

2548. MAR09635
   gpi_sig [cytosol] <-> gpi_sig [extracellular]

2549. MAR09630
   m3gacpail_prot heparan sulfate [endoplasmic reticulum] <-> m3gacpail_prot heparan sulfate [cytosol]

2550. MAR09658
   m3gacpail_prot heparan sulfate [cytosol] <-> m3gacpail_prot heparan sulfate [extracellular]

2551. MAR09631
   mem2emgacpail_prot heparan sulfate [endoplasmic reticulum] <-> mem2emgacpail_prot heparan sulfate [cytosol]

2552. MAR09663
   mem2emgacpail_prot heparan sulfate [cytosol] <-> mem2emgacpail_prot heparan sulfate [extracellular]

2553. MAR09632
   dem2emgacpail_prot heparan sulfate [endoplasmic reticulum] <-> dem2emgacpail_prot heparan sulfate [cytosol]

2554. MAR09654
   dem2emgacpail_prot heparan sulfate [cytosol] <-> dem2emgacpail_prot heparan sulfate [extracellular]

2555. MAR09633
   dgpi_prot heparan sulfate [endoplasmic reticulum] <-> dgpi_prot heparan sulfate [cytosol]

2556. MAR09653
   dgpi_prot heparan sulfate [cytosol] <-> dgpi_prot heparan sulfate [extracellular]

2557. MAR09634
   ethanolamine-phosphate [endoplasmic reticulum] -> ethanolamine-phosphate [cytosol] Closed in the default model.

2558. Transport of Ethanolamine Phosphate
   ethanolamine-phosphate [extracellular] <-> ethanolamine-phosphate [cytosol]

2559. MAR09716
   deoxycholoyl-CoA [endoplasmic reticulum] -> deoxycholoyl-CoA [cytosol] Closed in the default model.

2560. MAR09724
   phosphatidate-LD-PC pool [endoplasmic reticulum] -> phosphatidate-LD-PC pool [cytosol] Closed in the default model.

2561. MAR09732
   glycophosphatidylinositol-(GPI)-anchored-protein-precursor [endoplasmic reticulum] <-> glycophosphatidylinositol-(GPI)-anchored-protein-precursor [cytosol]

2562. MAR09731
   glycophosphatidylinositol-(GPI)-anchored-protein-precursor [cytosol] <-> glycophosphatidylinositol-(GPI)-anchored-protein-precursor [extracellular]

2563. 10-Formyltetrahydrofolate Mitochondrial Transport via Diffusion
   10-formyl-THF [cytosol] -> 10-formyl-THF [mitochondria]
   Evidence: PMID 11375437 Closed in the default model.

2564. 5-Hydroxy-L-Tryptophan Secretion via Secretory Vesicle (ATP Driven), EC 1.13.11.52
   5-hydroxy-L-tryptophan [cytosol] + ATP [cytosol] + H2O [cytosol] -> 5-hydroxy-L-tryptophan [extracellular] + ADP [cytosol] + H+ [cytosol] + Pi [cytosol]
   Genes: SLC18A1 or SLC18A2
   Evidence: PMID 12827358, 15383652 Closed in the default model.

2565. Cholesterol Precursor Intracellular Transport
   provitamin D3 [endoplasmic reticulum] -> provitamin D3 [cytosol] Closed in the default model.

2566. Transport of Cholesta-5, 7-Dien-3Beta-Ol, Active Transport, EC 3.1.1.4
   ATP [cytosol] + H2O [cytosol] + provitamin D3 [cytosol] -> ADP [cytosol] + H+ [cytosol] + Pi [cytosol] + provitamin D3 [extracellular] Closed in the default model.

2567. Transport of Cholesta-5, 7-Dien-3Beta-Ol, Diffusion, EC 3.1.1.4
   provitamin D3 [cytosol] <-> provitamin D3 [extracellular]

2568. Acetyl Coenzyme A Transport
   acetyl-CoA [cytosol] -> acetyl-CoA [endoplasmic reticulum]
   Genes: SLC33A1 Closed in the default model.

2569. Fatty Acid Intracellular Transport
   (7Z,10Z,13Z,16Z)-docosatetraenoyl-CoA [cytosol] <-> (7Z,10Z,13Z,16Z)-docosatetraenoyl-CoA [peroxisome]

2570. Adrenaline Secretion via Secretory Vesicle (ATP Driven)
   adrenaline [cytosol] + ATP [cytosol] + H2O [cytosol] -> ADP [cytosol] + adrenaline [extracellular] + H+ [cytosol] + Pi [cytosol]
   Genes: SLC18A1 or SLC18A2
   Evidence: PMID 12827358, 15383652 Closed in the default model.

2571. L-Alanine Reversible Transport via Proton Symport, Lysosomal
   alanine [lysosome] + H+ [lysosome] -> alanine [cytosol] + H+ [cytosol]
   Genes: SLC36A1
   Evidence: PMID 11390972, 11959859 Closed in the default model.

2572. V-Type ATPase, H+ Transporting, Lysosomal, EC 3.6.3.14
   ATP [cytosol] + H2O [cytosol] -> ADP [cytosol] + H+ [lysosome] + Pi [cytosol]
   Genes: ((ATP6V0A4 and ATP6V0E1 and ATP6V0B and ATP6V0D2 and ATP6V0C) or (ATP6V0E1 and ATP6V0B and ATP6V0D2 and ATP6V0A2 and ATP6V0C) or (ATP6V0A4 and ATP6V0E1 and ATP6V0B and ATP6V0D1 and ATP6V0C) or (ATP6V0A1 and ATP6V0E1 and ATP6V0B and ATP6V0D2 and ATP6V0C) or (ATP6V0A1 and ATP6V0E1 and ATP6V0B and ATP6V0D1 and ATP6V0C) or (TCIRG1 and ATP6V0E1 and ATP6V0B and ATP6V0D1 and ATP6V0C) or (ATP6V0E1 and ATP6V0B and ATP6V0D1 and ATP6V0A2 and ATP6V0C) or (TCIRG1 and ATP6V0E1 and ATP6V0B and ATP6V0D2 and ATP6V0C)) and ((ATP6V1H and ATP6V1D and ATP6V1A and ATP6V1F and ATP6V1G1 and ATP6V1B2 and ATP6V1C1 and ATP6V1E2) or (ATP6V1H and ATP6V1D and ATP6V1A and ATP6V1B1 and ATP6V1F and ATP6V1G1 and ATP6V1C1 and ATP6V1E2) or (ATP6V1H and ATP6V1D and ATP6V1A and ATP6V1F and ATP6V1G1 and ATP6V1C2 and ATP6V1B2 and ATP6V1E2) or (ATP6V1H and ATP6V1D and ATP6V1A and ATP6V1F and ATP6V1E1 and ATP6V1G1 and ATP6V1B2 and ATP6V1C1) or (ATP6V1H and ATP6V1D and ATP6V1A and ATP6V1B1 and ATP6V1F and ATP6V1E1 and ATP6V1G1 and ATP6V1C1) or (ATP6V1H and ATP6V1D and ATP6V1A and ATP6V1F and ATP6V1B2 and ATP6V1C1 and ATP6V1G2 and ATP6V1E2) or (ATP6V1H and ATP6V1D and ATP6V1A and ATP6V1F and ATP6V1C2 and ATP6V1B2 and ATP6V1G2 and ATP6V1E2) or (ATP6V1H and ATP6V1D and ATP6V1A and ATP6V1F and ATP6V1E1 and ATP6V1B2 and ATP6V1C1 and ATP6V1G2) or (ATP6V1H and ATP6V1D and ATP6V1A and ATP6V1B1 and ATP6V1F and ATP6V1E1 and ATP6V1G3 and ATP6V1C1) or (ATP6V1H and ATP6V1D and ATP6V1A and ATP6V1F and ATP6V1C2 and ATP6V1B2 and ATP6V1G3 and ATP6V1E2) or (ATP6V1H and ATP6V1D and ATP6V1A and ATP6V1B1 and ATP6V1F and ATP6V1E1 and ATP6V1C2 and ATP6V1G2) or (ATP6V1H and ATP6V1D and ATP6V1A and ATP6V1B1 and ATP6V1F and ATP6V1C2 and ATP6V1G2 and ATP6V1E2) or (ATP6V1H and ATP6V1D and ATP6V1A and ATP6V1B1 and ATP6V1F and ATP6V1E1 and ATP6V1C1 and ATP6V1G2) or (ATP6V1H and ATP6V1D and ATP6V1A and ATP6V1F and ATP6V1B2 and ATP6V1G3 and ATP6V1C1 and ATP6V1E2) or (ATP6V1H and ATP6V1D and ATP6V1A and ATP6V1F and ATP6V1E1 and ATP6V1B2 and ATP6V1G3 and ATP6V1C1) or (ATP6V1H and ATP6V1D and ATP6V1A and ATP6V1B1 and ATP6V1F and ATP6V1C1 and ATP6V1G2 and ATP6V1E2) or (ATP6V1H and ATP6V1D and ATP6V1A and ATP6V1B1 and ATP6V1F and ATP6V1G3 and ATP6V1C1 and ATP6V1E2) or (ATP6V1H and ATP6V1D and ATP6V1A and ATP6V1F and ATP6V1E1 and ATP6V1C2 and ATP6V1B2 and ATP6V1G3) or (ATP6V1H and ATP6V1D and ATP6V1A and ATP6V1F and ATP6V1E1 and ATP6V1C2 and ATP6V1B2 and ATP6V1G2) or (ATP6V1H and ATP6V1D and ATP6V1A and ATP6V1B1 and ATP6V1F and ATP6V1E1 and ATP6V1C2 and ATP6V1G3) or (ATP6V1H and ATP6V1D and ATP6V1A and ATP6V1B1 and ATP6V1F and ATP6V1C2 and ATP6V1G3 and ATP6V1E2) or (ATP6V1H and ATP6V1D and ATP6V1A and ATP6V1B1 and ATP6V1F and ATP6V1G1 and ATP6V1C2 and ATP6V1E2) or (ATP6V1H and ATP6V1D and ATP6V1A and ATP6V1B1 and ATP6V1F and ATP6V1E1 and ATP6V1G1 and ATP6V1C2) or (ATP6V1H and ATP6V1D and ATP6V1A and ATP6V1F and ATP6V1E1 and ATP6V1G1 and ATP6V1C2 and ATP6V1B2))
   Evidence: PMID 10224039, 12628346

2573. Benzoate Transport (Diffusion), EC 3.5.1.6
   benzoate [extracellular] <-> benzoate [cytosol]

2574. Benzene Transporter, Endoplasmic Reticulum
   benzoate [cytosol] -> benzoate [endoplasmic reticulum] Closed in the default model.

2575. Intracellular Transport of Benzoate
   benzoate [cytosol] <-> benzoate [mitochondria]

2576. Intracellular Transport, EC 1.1.1.197
   CDP-diacylglycerol-LD-PI pool [cytosol] -> CDP-diacylglycerol-LD-PI pool [mitochondria] Closed in the default model.

2577. Fatty Acid Intracellular Transport
   (7Z,10Z,13Z,16Z,19Z)-docosapentaenoyl-CoA [cytosol] -> (7Z,10Z,13Z,16Z,19Z)-docosapentaenoyl-CoA [peroxisome] Closed in the default model.

2578. Crmp Hs Transport, EC 2.7.7.15
   ceramide-1P pool [cytosol] -> ceramide-1P pool [extracellular]
   Evidence: PMID 15585321 Closed in the default model.

2579. Carnitine Transport Peroxisome to Mitochondria
   4,8-dimethylnonanoylcarnitine [peroxisome] <-> 4,8-dimethylnonanoylcarnitine [mitochondria]
   Evidence: PMID 12814641, 15464416

2580. Bile Acid Intracellular Transport, EC 1.14.19.1
   glycochenodeoxycholate [peroxisome] <-> glycochenodeoxycholate [cytosol]

2581. MAR01859
   glycochenodeoxycholate [cytosol] + lepidimoide [cytosol] -> glycochenodeoxycholate [extracellular] + lepidimoide [extracellular] Closed in the default model.

2582. Bile Acid Intracellular Transport, EC 1.14.19.1
   glycochenodeoxycholate [extracellular] <-> glycochenodeoxycholate [cytosol]

2583. Dihydrofolate Reversible Mitochondrial Transport, EC 2.8.2.2
   dihydrofolate [cytosol] <-> dihydrofolate [mitochondria]
   Evidence: PMID 11375437

2584. Lipid, Flip-Flop Intracellular Transport, EC 6.3.2.17
   farnesyl-PP [peroxisome] -> farnesyl-PP [cytosol]
   Evidence: PMID 12840657 Closed in the default model.

2585. Transport of Farnesyl Diphosphate into the Endoplasmic Reticulum
   farnesyl-PP [cytosol] <-> farnesyl-PP [endoplasmic reticulum]

2586. Lipid, Flip-Flop Intracellular Transport, EC 6.3.2.17
   farnesyl-PP [peroxisome] <-> farnesyl-PP [endoplasmic reticulum]
   Evidence: PMID 12121718, 12840657, 14713247

2587. Blood Group Intracellular Transport
   Ley Glycolipid [extracellular] -> Ley Glycolipid [cytosol] Closed in the default model.

2588. Blood Group Intracellular Transport
   Ley Glycolipid [Golgi apparatus] -> Ley Glycolipid [cytosol] Closed in the default model.

2589. Blood Group Intracellular Transport
   Leb Glycolipid [extracellular] -> Leb Glycolipid [cytosol] Closed in the default model.

2590. Blood Group Intracellular Transport, EC 3.2.1.51
   Leb Glycolipid [Golgi apparatus] -> Leb Glycolipid [cytosol] Closed in the default model.

2591. Transport of Galactosyl Glucosyl Ceramide, EC 3.2.1.23
   Galactosyl Glucosyl Ceramide [cytosol] <-> Galactosyl Glucosyl Ceramide [Golgi apparatus]

2592. Transport of Galactosyl Glucosyl Ceramide, EC 3.2.1.23
   Galactosyl Glucosyl Ceramide [cytosol] <-> Galactosyl Glucosyl Ceramide [lysosome]

2593. Bile Acid Intracellular Transport
   glycocholate [peroxisome] -> glycocholate [cytosol] Closed in the default model.

2594. MAR01852
   glycocholate [cytosol] + lepidimoide [cytosol] -> glycocholate [extracellular] + lepidimoide [extracellular]
   Genes: SLC10A1
   Evidence: PMID 15975683 Closed in the default model.

2595. MAR08879
   glycocholate [extracellular] + HCO3- [cytosol] -> glycocholate [cytosol] + HCO3- [extracellular]
   Genes: SLCO1A2 or SLCO1B3 or SLCO1B1 Closed in the default model.

2596. Bile Acid Intracellular Transport, EC 2.4.1.88
   glycocholate [extracellular] -> glycocholate [cytosol] Closed in the default model.

2597. Transport of Guanosine-5'-Diphosphate, EC 2.1.2.10
   GDP [cytosol] -> GDP [Golgi apparatus] Closed in the default model.

2598. Secretion of L-Glycerate, EC 1.2.3.5
   (S)-Glycerate [cytosol] -> (S)-Glycerate [extracellular]
   Evidence: PMID 9604805

2599. Transport of Glycine   via Proton Symport, Reversible, Lysosomal, EC 2.7.1.31
   glycine [lysosome] + H+ [lysosome] -> glycine [cytosol] + H+ [cytosol]
   Genes: SLC36A1
   Evidence: PMID 11390972, 11959859 Closed in the default model.

2600. Transport of Trans-Hexadec-2-Enoyl Coenzyme A
   (2E)-hexadecenoyl-CoA [cytosol] <-> (2E)-hexadecenoyl-CoA [peroxisome]

2601. H+/K+ Gastric/Non-Gastric P-ATPase And ABC ATPase, EC 3.6.3.10
   ATP [cytosol] + H2O [cytosol] + K+ [extracellular] -> ADP [cytosol] + H+ [extracellular] + K+ [cytosol] + Pi [cytosol]
   Genes: ATP4A and ATP4B
   Evidence: PMID 2160952, 7900835 Closed in the default model.

2602. Hydroxymethylglutaryl Coenzyme A Reversible Peroxisomal Transport
   HMG-CoA [cytosol] -> HMG-CoA [peroxisome]
   Evidence: PMID 14713247 Closed in the default model.

2603. H Transporter, Endoplasmic Reticulum
   H+ [cytosol] -> H+ [endoplasmic reticulum] Closed in the default model.

2604. H Transporter, Peroxisome
   H+ [cytosol] -> H+ [peroxisome] Closed in the default model.

2605. Lactose Transport from Golgi to Extracellular (Via Vesicle), EC 1.14.13.9
   lactose [Golgi apparatus] -> lactose [extracellular] Closed in the default model.

2606. Transport of Lipoate  via Sodium Symport
   ATP [cytosol] + H2O [cytosol] + lipoic acid [extracellular] + Na+ [extracellular] -> ADP [cytosol] + H+ [cytosol] + lipoic acid [cytosol] + Na+ [cytosol] + Pi [cytosol]
   Genes: SLC5A6
   Evidence: PMID 10329687, 10334869, 12646417, 15561972, 9516450

2607. Lysophosphatidylcholine Transport
   2-lysolecithin pool [extracellular] -> 2-lysolecithin pool [cytosol]
   Evidence: PMID 9430701 Closed in the default model.

2608. MAR00462
   2-lysolecithin pool [cytosol] -> 2-lysolecithin pool [endoplasmic reticulum] Closed in the default model.

2609. Monoacylglycerol 2 Transport, EC 1.2.1.5
   1-acylglycerol-3P pool [extracellular] -> 1-acylglycerol-3P pool [cytosol]
   Evidence: PMID 10344773 Closed in the default model.

2610. Sodium Transport (Uniport)
   Na+ [extracellular] -> Na+ [cytosol]
   Genes: SLC5A1 or SLC5A5 or SLC5A3
   Evidence: PMID 10893432, 11024018, 11034615, 12679487, 12748858, 1372904, 15546855, 2490366, 7537337, 7789985, 8063771, 8559252, 8806637, 9341168 Closed in the default model.

2611. Sodium/Ammonium Proton Antiporter
   Na+ [cytosol] + NH4+ [extracellular] -> Na+ [extracellular] + NH4+ [cytosol]
   Genes: SLC9A3 or SLC9A1 or SLC9A2
   Evidence: PMID 10444453, 12845533, 2536298, 2581505, 7631746, 8199403, 8595899 Closed in the default model.

2612. Transport of Ammonium ion via Proton Antiport, EC 2.7.4.6
   H+ [extracellular] + NH4+ [cytosol] <-> H+ [cytosol] + NH4+ [extracellular]
   Genes: RHAG or RHBG
   Evidence: PMID 10444453, 11024028, 12920597, 1417776, 14966114, 15284342, 8595899

2613. Fatty Acid Intracellular Transport
   octanoyl-CoA [cytosol] <-> octanoyl-CoA [peroxisome]

2614. Oxalate Transport Out of Peroxisome, EC 4.1.1.23
   oxalate [peroxisome] -> oxalate [cytosol]
   Evidence: PMID 15240345 Closed in the default model.

2615. Phosphatidate Transport, Nuclear
   phosphatidate-LD-TAG pool [cytosol] -> phosphatidate-LD-TAG pool [nucleus] Closed in the default model.

2616. Phosphatidylcholine Flippase, EC 3.6.3.1
   ATP [cytosol] + H2O [cytosol] + PC-LD pool [mitochondria] -> ADP [cytosol] + H+ [cytosol] + PC-LD pool [cytosol] + Pi [cytosol]
   Genes: ATP10A
   Evidence: PMID 10856717, 11353404

2617. MAR00476
   ATP [cytosol] + H2O [cytosol] + PC-LD pool [cytosol] -> ADP [cytosol] + H+ [cytosol] + PC-LD pool [extracellular] + Pi [cytosol]
   Genes: ABCB4 or ABCA1
   Evidence: PMID 16858612 Closed in the default model.

2618. MAR00734
   PC-LD pool [cytosol] -> PC-LD pool [Golgi apparatus] Closed in the default model.

2619. Transport of Phosphatidylcholine
   PC-LD pool [cytosol] -> PC-LD pool [extracellular]

2620. Phosphatidylcholine Scramblase
   PC-LD pool [cytosol] -> PC-LD pool [nucleus] Closed in the default model.

2621. Fatty Acid Transport via Diffusion, EC 1.14.99.1
   Phytanate [extracellular] <-> Phytanate [cytosol]

2622. Phosphate Transport, Endoplasmic Reticulum
   Pi [endoplasmic reticulum] -> Pi [cytosol]
   Genes: SLC37A4
   Evidence: PMID 11879177 Closed in the default model.

Subsystem: Transport reactions